One subsystem of KB1 (AGStecher/OMM12-Resource), a genome-scale metabolic model of Enterococcus faecalis: 3 reactions and 2 genes.

- S-Adenosyl-L-methionine + Caffeoyl-CoA ⇌ H+ + S-Adenosyl-homocysteine + Feruloyl-CoA in the cytosol. S-Adenosyl-L-methionine:caffeoyl-CoA 3-O-methyltransferase (EC 2.1.1.104), encoded by QQR11178_1. KEGG R01942; MetaNetX MNXR107243.
- S-Adenosyl-L-methionine + 5-Hydroxyferuloyl-CoA ⇌ 2 H+ + S-Adenosyl-homocysteine + Sinapoyl-CoA in the cytosol. S-adenosyl-L-methionine:caffeoyl-CoA 3-O-methyltransferase (EC 2.1.1.104), encoded by QQR11178_1. KEGG R06578; MetaNetX MNXR110365.
- ATP + CoA + Ferulate → PPi + H+ + AMP + Feruloyl-CoA in the cytosol. Ferulate:CoA ligase (AMP-forming) (EC 6.2.1.34), encoded by QQR13478_1. KEGG R02194; MetaNetX MNXR99582.

Genes: QQR11178_1, QQR13478_1

Subsystem: chlorogenic acid biosynthesis I